Pathway: Thiamine metabolism - Rhodococcus sp. WB9
KEGG pathway rhwb00730
Organism: Rhodococcus sp. WB9 (Prokaryotes > Bacteria > Actinomycetota > Rhodococcus)
Genes are placed on KEGG's reference pathway by orthology. The organism may not use every step.
Class: Metabolism > Metabolism of cofactors and vitamins

Thiamine biosynthesis, prokaryotes, AIR (+ DXP/glycine) => TMP/TPP (module M00895, partly present):
Step 1: Sulfur-carrier protein => Adenylyl-[sulfur-carrier protein]. Reaction R07459. No gene is listed for this step.
Step 2: Adenylyl-[sulfur-carrier protein] => Thiocarboxy-[sulfur-carrier protein]. Reaction R07461. No gene is listed for this step.
Step 3: New starting compound: Glycine => Iminoglycine. Glycine + Oxygen <=> Iminoglycine + Hydrogen peroxide (R07463, EC 1.4.3.19). Catalysed by glycine oxidase: thiO (FND50_29135).
Step 4: 1-Deoxy-D-xylulose 5-phosphate + Iminoglycine + Thiocarboxy-[sulfur-carrier protein] => 2-[(2R,5Z)-2-Carboxy-4-methylthiazol-5(2H)-ylidene]ethyl phosphate. 1-Deoxy-D-xylulose 5-phosphate + Iminoglycine + Thiocarboxy-[sulfur-carrier protein] <=> 2-[(2R,5Z)-2-Carboxy-4-methylthiazol-5(2H)-ylidene]ethyl phosphate + Sulfur-carrier protein + 2 H2O (R10247, EC 2.8.1.10). Catalysed by thiazole synthase: FND50_00325, FND50_29125.
Step 5: 2-[(2R,5Z)-2-Carboxy-4-methylthiazol-5(2H)-ylidene]ethyl phosphate => 2-(2-Carboxy-4-methylthiazol-5-yl)ethyl phosphate. Reaction R09977. No gene is listed for this step.
Step 6: New starting compound: Aminoimidazole ribotide => 4-Amino-2-methyl-5-(phosphooxymethyl)pyrimidine. Aminoimidazole ribotide + S-Adenosyl-L-methionine <=> 4-Amino-2-methyl-5-(phosphooxymethyl)pyrimidine + 5'-Deoxyadenosine + L-Methionine + Formate + CO (R03472, EC 4.1.99.17). Catalysed by phosphomethylpyrimidine synthase: thiC (FND50_29095).
Step 7: 4-Amino-2-methyl-5-(phosphooxymethyl)pyrimidine => 4-Amino-5-hydroxymethyl-2-methylpyrimidine diphosphate. ATP + 4-Amino-2-methyl-5-(phosphooxymethyl)pyrimidine <=> ADP + 4-Amino-5-hydroxymethyl-2-methylpyrimidine diphosphate (R04509, EC 2.7.4.7). Catalysed by hydroxymethylpyrimidine/phosphomethylpyrimidine kinase: thiD (FND50_29100).
Step 8: 4-Amino-5-hydroxymethyl-2-methylpyrimidine diphosphate + 2-(2-Carboxy-4-methylthiazol-5-yl)ethyl phosphate => Thiamin monophosphate. 4-Amino-5-hydroxymethyl-2-methylpyrimidine diphosphate + 2-(2-Carboxy-4-methylthiazol-5-yl)ethyl phosphate <=> Thiamin monophosphate + Diphosphate + CO2 (R10712, EC 2.5.1.3). Catalysed by thiamine-phosphate pyrophosphorylase: FND50_29140.
Step 9: Thiamin monophosphate => Thiamin diphosphate. ATP + Thiamin monophosphate <=> ADP + Thiamin diphosphate (R00617, EC 2.7.4.16). Catalysed by thiamine-monophosphate kinase: FND50_15085.

Thiamine salvage pathway, HMP/HET => TMP (module M00899, partly present):
Step 1: 5-(2-Hydroxyethyl)-4-methylthiazole => 4-Methyl-5-(2-phosphooxyethyl)thiazole. Reaction R04448. No gene is listed for this step.
Step 2: New starting compound: 4-Amino-5-hydroxymethyl-2-methylpyrimidine => 4-Amino-2-methyl-5-(phosphooxymethyl)pyrimidine. ATP + 4-Amino-5-hydroxymethyl-2-methylpyrimidine <=> ADP + 4-Amino-2-methyl-5-(phosphooxymethyl)pyrimidine (R03471, EC 2.7.1.49). Catalysed by hydroxymethylpyrimidine/phosphomethylpyrimidine kinase: thiD.
Step 3: 4-Amino-2-methyl-5-(phosphooxymethyl)pyrimidine => 4-Amino-5-hydroxymethyl-2-methylpyrimidine diphosphate. Reaction R04509 (thiD), as in step 7 of module M00895.
Step 4: 4-Amino-5-hydroxymethyl-2-methylpyrimidine diphosphate + 4-Methyl-5-(2-phosphooxyethyl)thiazole => Thiamin monophosphate. 4-Amino-5-hydroxymethyl-2-methylpyrimidine diphosphate + 4-Methyl-5-(2-phosphooxyethyl)thiazole <=> Diphosphate + Thiamin monophosphate (R03223, EC 2.5.1.3). Catalysed by thiamine-phosphate pyrophosphorylase: FND50_29140.

Further reactions:
Thiamin monophosphate => Thiamine. Thiamin monophosphate + H2O <=> Thiamine + Orthophosphate (R02135, EC 3.1.3.100). Catalysed by ribosome biogenesis GTPase / thiamine phosphate phosphatase: rsgA (FND50_02795), rsgA (FND50_14230).
Thiamin diphosphate => Thiamin monophosphate. Thiamin diphosphate + H2O <=> Thiamin monophosphate + Orthophosphate (R00615, EC 3.6.1.-). Catalysed by ribosome biogenesis GTPase / thiamine phosphate phosphatase: rsgA.
Thiamin diphosphate => Thiamin triphosphate. Thiamin diphosphate + ADP <=> Thiamin triphosphate + AMP (R11319, EC 2.7.4.3). Catalysed by adenylate kinase: FND50_13260, FND50_17020.
Thiamine => 4-Amino-5-hydroxymethyl-2-methylpyrimidine + 5-(2-Hydroxyethyl)-4-methylthiazole. Thiamine + H2O <=> 4-Amino-5-hydroxymethyl-2-methylpyrimidine + 5-(2-Hydroxyethyl)-4-methylthiazole + H+ (R02133, EC 3.5.99.2). Catalysed by thiaminase (transcriptional activator TenA): FND50_26315.
4-Amino-5-aminomethyl-2-methylpyrimidine => 4-Amino-5-hydroxymethyl-2-methylpyrimidine. 4-Amino-5-aminomethyl-2-methylpyrimidine + H2O <=> 4-Amino-5-hydroxymethyl-2-methylpyrimidine + Ammonia (R09993, EC 3.5.99.2). Catalysed by thiaminase (transcriptional activator TenA): FND50_26315.
D-Glyceraldehyde 3-phosphate + Pyruvate => 1-Deoxy-D-xylulose 5-phosphate. Pyruvate + D-Glyceraldehyde 3-phosphate <=> 1-Deoxy-D-xylulose 5-phosphate + CO2 (R05636, EC 2.2.1.7). Catalysed by 1-deoxy-D-xylulose-5-phosphate synthase: dxs (FND50_16445).
[Enzyme]-cysteine + L-Cysteine => [Enzyme]-S-sulfanylcysteine. [Enzyme]-cysteine + L-Cysteine <=> [Enzyme]-S-sulfanylcysteine + L-Alanine (R07460, EC 2.8.1.7). Catalysed by cysteine desulfurase: FND50_10865, FND50_14870.
